One subsystem of AGORA2 Clostridium butyricum E4 str BoNT E BL5262, a genome-scale metabolic model of Clostridium butyricum E4 str BoNT E BL5262, version 2.01: 31 reactions and 44 genes.

1. 6-phospho-beta-glucosidase, EC 3.2.1.86
   H2O + Salicin 6-phosphate => 2-(Hydroxymethyl)phenol + D-Glucose 6-phosphate  (cytosol)
   Genes: g.2662.peg.3937 or g.2662.peg.3968 or g.2662.peg.3010 or g.2662.peg.3185 or g.2662.peg.3345 or g.2662.peg.3332 or g.2662.peg.4186
   MetaNetX MNXR68225

2. alpha-D-Glucose 6-phosphate ketol-isomerase, EC 5.3.1.9
   D-Glucose 6-phosphate <=> beta-D-glucose 6-phosphate  (cytosol)
   Genes: g.2662.peg.675
   MetaNetX MNXR69084

3. beta-D-Glucose 6-phosphate ketol-isomerase, EC 5.3.1.9
   beta-D-glucose 6-phosphate <=> D-Fructose 6-phosphate  (cytosol)
   Genes: g.2662.peg.675
   MetaNetX MNXR82946

4. Phosphofructokinase, EC 2.7.1.11
   ATP + D-Fructose 6-phosphate => ADP + D-Fructose 1,6-bisphosphate + H+  (cytosol)
   Genes: 632245.3.3403_22.peg or 632245.3.724_22.peg
   MetaNetX MNXR102507

5. Fructose-Bisphosphate Aldolase, EC 4.1.2.13
   D-Fructose 1,6-bisphosphate <=> Dihydroxyacetone phosphate + Glyceraldehyde 3-phosphate  (cytosol)
   Genes: 632245.3.1259_5.peg or 632245.3.2545_5.peg
   Rhea 14732; KEGG R01068; MetaNetX MNXR99459

6. Triose-Phosphate Isomerase, EC 5.3.1.1
   Dihydroxyacetone phosphate <=> Glyceraldehyde 3-phosphate  (cytosol)
   Genes: 632245.3.1069_45.peg
   KEGG R01015; MetaNetX MNXR104918

7. Glyceraldehyde-3-Phosphate Dehydrogenase, EC 1.2.1.12, 1.2.1.59
   Glyceraldehyde 3-phosphate + NAD+ + phosphate <=> 3-Phospho-D-glyceroyl phosphate + H+ + NADH  (cytosol)
   Genes: 632245.3.1071_11.peg
   Rhea 10303; KEGG R01061; MetaNetX MNXR100040

8. Acylphosphatase, EC 3.6.1.7
   3-Phospho-D-glyceroyl phosphate + H2O => 3-Phospho-D-glycerate + H+ + phosphate  (cytosol)
   Genes: g.2662.peg.2155
   KEGG R01515; MetaNetX MNXR95410

9. Phosphoglycerate Kinase, EC 2.7.2.3
   3-Phospho-D-glycerate + ATP <=> 3-Phospho-D-glyceroyl phosphate + ADP  (cytosol)
   Genes: 632245.3.1070_30.peg
   Rhea 14804; KEGG R01512; MetaNetX MNXR102538

10. D-Glyceraldehyde-3-phosphate:NADP+ oxidoreductase(phosphorylating), EC 1.2.1.13, 1.2.1.59
   Glyceraldehyde 3-phosphate + NADP+ + phosphate <=> 3-Phospho-D-glyceroyl phosphate + H+ + NADPH  (cytosol)
   Genes: 632245.3.3011_12.peg
   MetaNetX MNXR50925

11. Phosphoglycerate Mutase, EC 5.4.2.1, 5.4.2.11, 5.4.2.12
   D-Glycerate 2-phosphate <=> 3-Phospho-D-glycerate  (cytosol)
   Rhea 15904; KEGG R01518; MetaNetX MNXR102547

12. Fructose-Bisphosphatase, EC 3.1.3.11
   D-Fructose 1,6-bisphosphate + H2O => D-Fructose 6-phosphate + phosphate  (cytosol)
   Genes: 632245.3.3894_9.peg
   MetaNetX MNXR99465

13. Pyrophosphate--fructose 6-phosphate 1-phosphotransferase, beta subunit (EC 2.7.1.90)
   D-Fructose 6-phosphate + Diphosphate => D-Fructose 1,6-bisphosphate + H+ + phosphate  (cytosol)
   Genes: 632245.3.1022_26.peg
   MetaNetX MNXR83628

14. Glucose-6-Phosphate Isomerase, EC 5.3.1.9
   D-Glucose 6-phosphate <=> D-Fructose 6-phosphate  (cytosol)
   Genes: 632245.3.1288_27.peg
   MetaNetX MNXR102535

15. Phosphoglucomutase, EC 5.4.2.2, 5.4.2.5, 5.4.2.8
   D-Glucose 1-phosphate <=> D-Glucose 6-phosphate  (cytosol)
   KEGG R08639; MetaNetX MNXR102548

16. Salicin 6 phosphate glucohydrolase, EC 3.2.1.86
   H2O + Salicin 6-phosphate => 2-(Hydroxymethyl)phenol + beta-D-glucose 6-phosphate  (cytosol)
   Genes: g.2662.peg.3937 or g.2662.peg.3968 or g.2662.peg.3010 or g.2662.peg.3185 or g.2662.peg.3345 or g.2662.peg.3332 or g.2662.peg.4186
   MetaNetX MNXR54928

17. Arbutin 6-phosphate glucohydrolase, EC 3.2.1.86
   Arbutin 6-phosphate + H2O => D-Glucose 6-phosphate + Hydroquinone  (cytosol)
   Genes: g.2662.peg.3937 or g.2662.peg.3968 or g.2662.peg.3010 or g.2662.peg.3185 or g.2662.peg.3345 or g.2662.peg.3332 or g.2662.peg.4186
   MetaNetX MNXR80352

18. Arbutin 6-phosphate glucohydrolase, EC 3.2.1.86
   Arbutin 6-phosphate + H2O => beta-D-glucose 6-phosphate + Hydroquinone  (cytosol)
   Genes: g.2662.peg.3937 or g.2662.peg.3968 or g.2662.peg.3010 or g.2662.peg.3185 or g.2662.peg.3345 or g.2662.peg.3332 or g.2662.peg.4186
   MetaNetX MNXR79708

19. alcohol dehydrogenase (ethanol), EC 1.1.1.1, 1.1.1.71
   Ethanol + NAD+ <=> Acetaldehyde + H+ + NADH  (cytosol)
   Genes: g.2662.peg.3014 or g.2662.peg.3149 or g.2662.peg.3558 or g.2662.peg.3340
   Rhea 25293; KEGG R00754; MetaNetX MNXR95725

20. 6-phospho-beta-glucosidase, EC 3.2.1.86
   6-Phospho-beta-D-glucosyl-(1,4)-D-glucose + H2O => D-Glucose 6-phosphate + D-glucose  (cytosol)
   Genes: g.2662.peg.3937 or g.2662.peg.3968 or g.2662.peg.3010 or g.2662.peg.3185 or g.2662.peg.3345 or g.2662.peg.3332 or g.2662.peg.4186
   MetaNetX MNXR93692

21. aldose 1-epimerase (glucose), reversible, EC 5.1.3.3
   beta D-glucose <=> D-glucose  (cytosol)
   Genes: g.2662.peg.2891
   MetaNetX MNXR93728

22. Hexokinase (D-Glucose:ATP), EC 2.7.1.1, 2.7.1.2
   ATP + D-glucose => ADP + D-Glucose 6-phosphate + H+  (cytosol)
   Genes: g.2662.peg.2644 or g.2662.peg.3028
   Rhea 17828; KEGG R00299; MetaNetX MNXR100612

23. Enolase, EC 4.2.1.11
   D-Glycerate 2-phosphate <=> H2O + Phosphoenolpyruvate  (cytosol)
   Genes: 632245.3.1066_3.peg or 632245.3.438_3.peg
   Rhea 10167; KEGG R00658; MetaNetX MNXR97932

24. Pyruvate Kinase, EC 2.7.1.40
   ADP + H+ + Phosphoenolpyruvate => ATP + Pyruvate  (cytosol)
   Genes: 632245.3.1156_36.peg or 632245.3.725_36.peg
   Rhea 18160; KEGG R00200; MetaNetX MNXR103371

25. L-Lactate Dehydrogenase, EC 1.1.1.27
   L-lactate + NAD+ <=> H+ + NADH + Pyruvate  (cytosol)
   Genes: g.2662.peg.2045 or g.2662.peg.3829 or g.2662.peg.1812 or g.2662.peg.1619
   Rhea 23447; KEGG R00703; MetaNetX MNXR101040

26. Pyruvate,phosphate dikinase., EC 2.7.9.1
   ATP + phosphate + Pyruvate => AMP + H+ + Phosphoenolpyruvate + Diphosphate  (cytosol)
   Genes: g.2662.peg.4175
   MetaNetX MNXR4389

27. fructose-1-phosphate kinase, EC 2.7.1.56
   ATP + D-Fructose 1-phosphate => ADP + D-Fructose 1,6-bisphosphate + H+  (cytosol)
   Genes: g.2662.peg.320 or g.2662.peg.1713
   MetaNetX MNXR2301

28. glucose-1-phosphate adenylyltransferase, EC 2.7.7.27
   ATP + D-Glucose 1-phosphate + H+ => ADP alpha-D-glucoside(2-) + Diphosphate  (cytosol)
   Genes: g.2662.peg.3242 and g.2662.peg.3483
   MetaNetX MNXR33815

29. ATPD-glucose 6-phosphotransferase, EC 2.7.1.1
   ATP + beta D-glucose => ADP + beta-D-glucose 6-phosphate + H+  (cytosol)
   Genes: g.2662.peg.2644 or g.2662.peg.3028
   MetaNetX MNXR5673

30. pyruvate dehydrogenase (dihydrolipoamide dehydrogenase), EC 1.8.1.4
   dihydrolipoamide + NAD+ => H+ + lipoamide + NADH  (cytosol)
   Genes: g.2662.peg.1047
   MetaNetX MNXR55548

31. Phosphofructokinase, EC 2.7.1.11
   ATP + D-Tagatose 6-phosphate => ADP + H+ + D-Tagatose 1,6-biphosphate  (cytosol)
   Genes: (g.2662.peg.2804 or g.2662.peg.3165 or g.2662.peg.506) or (g.2662.peg.320 and (g.2662.peg.320 or g.2662.peg.1713))
   MetaNetX MNXR4173

Subsystem: Glycolysis/gluconeogenesis